A KEGG organism pathway
Organism: Mycoplasmoides gallisepticum NC08_2008.031-4-3P (Prokaryotes > Bacteria > Mycoplasmatota > Mycoplasmoides)
Genes are placed on KEGG's reference pathway by orthology. The organism may not use every step.

## Genes
* dnaE (HFMG08NCA_1920): DNA polymerase III alpha subunit [K02337; EC 2.7.7.7]
* polC (HFMG08NCA_0672): DNA polymerase III alpha subunit polC/Gram positive-type [K03763; EC 2.7.7.7]
* dnaX (HFMG08NCA_4588): DNA polymerase III subunits gamma and tau [K02343; EC 2.7.7.7]
* holB (HFMG08NCA_5342): DNA polymerase III subunit delta' [K02341; EC 2.7.7.7]
* HFMG08NCA_4289: putative DNA polymerase III delta subunit [K02340; EC 2.7.7.7]
* dnaN (HFMG08NCA_5403): DNA polymerase III beta subunit DnaN [K02338; EC 2.7.7.7]
* dnaB (HFMG08NCA_4663): Replicative DNA helicase [K02314; EC 5.6.2.3]
* dnaG (HFMG08NCA_2907): DNA primase [K02316; EC 2.7.7.101]
* ssb (HFMG08NCA_4674): Single-stranded DNA-binding protein [K03111]
* rnhC (HFMG08NCA_3006): Ribonuclease HIII [K03471; EC 3.1.26.4]
* lig (HFMG08NCA_5166): DNA ligase [K01972; EC 6.5.1.2]

Name of this pathway: DNA replication - Mycoplasmoides gallisepticum NC08_2008.031-4-3P
KEGG pathway mgan03030
Class: Genetic Information Processing > Replication and repair

A complex network of interacting proteins and enzymes is required for DNA replication. Generally, DNA replication follows a multistep enzymatic pathway. At the DNA replication fork, a DNA helicase (DnaB or MCM complex) precedes the DNA synthetic machinery and unwinds the duplex parental DNA in cooperation with the SSB or RPA. On the leading strand, replication occurs continuously in a 5 to 3 direction, whereas on the lagging strand, DNA replication occurs discontinuously by synthesis and joining of short Okazaki fragments. In prokaryotes, the leading strand replication apparatus consists of a DNA polymerase (pol III core), a sliding clamp (beta), and a clamp loader (gamma delta complex). The DNA primase (DnaG) is needed to form RNA primers. Normally, during replication of the lagging-strand DNA template, an RNA primer is removed either by an RNase H or by the 5 to 3 exonuclease activity of DNA pol I, and the DNA ligase joins the Okazaki fragments. In eukaryotes, three DNA polymerases (alpha, delta, and epsilon) have been identified. DNA primase forms a permanent complex with DNA polymerase alpha. PCNA and RFC function as a clamp and a clamp loader. FEN 1 and RNase H1 remove the RNA from the Okazaki fragments and DNA ligase I joins the DNA.
